469378.5 (emmamglass/ProbioticsAndWomensHealth): Peptidoglycan biosynthesis
Organism: Cryptobacterium curtum DSM 15641
8 reactions and 9 genes.
The model file names no subsystems; reactions are grouped by the subsystem or pathway that their identifiers have in BiGG, VMH, KEGG or MetaCyc, so a group may be only a fragment of its pathway.
The model names genes by KEGG entries, such as halk:CUU95_12670. These are probably homologs, not this organism's own genes.

- UDP-N-acetylmuramoyl-L-alanyl-D-glutamyl-L-lysine + ATP + Ala-Ala ⇌ UDP-N-acetylmuramoyl-L-alanyl-D-glutamyl-L-lysyl-D-alanyl-D-alanine + ADP + Phosphate + H+ in the cytosol. Udp-N-Acetylmuramoyl-L-Alanyl-D-Glutamyl-L-Lysine:Alanyl-D-Alanine Ligase (Adp-Forming) (EC 6.3.2.10), encoded by halk:CUU95_12670 or ccu:Ccur_09530 or net:Neut_0908.
- Bactoprenyl diphosphate + H2O → Phosphate + 2 H+ + Undecaprenylphosphate in the cytosol. Undecaprenyl-diphosphate phosphohydrolase (EC 3.6.1.27), encoded by psed:DM292_00360 or ccu:Ccur_10180 or ddh:Desde_1482.
- UDPMurAc(oyl-L-Ala-D-gamma-Glu-L-Lys-D-Ala-D-Ala) + Undecaprenylphosphate ⇌ MurAc(oyl-L-Ala-D-gamma-Glu-L-Lys-D-Ala-D-Ala)-diphospho- undecaprenol + UMP in the cytosol. Udpmurac(Oyl-L-Ala-D-Gamma-Glu-L-Lys-D-Ala-D-Ala):Undecaprenyl-Phosphate Phospho-N-Acetylmuramoyl-Pentapeptide-Transferase (EC 2.7.8.13), encoded by ccu:Ccur_09520.
- Undecaprenylphosphate + UDP-N-acetylmuramoyl-L-alanyl-D-glutamyl-6-carboxy-L-lysyl-D-alanyl- D-alanine ⇌ UMP + Undecaprenyl-diphospho-N-acetylmuramoyl-L-alanyl-D-glutamyl-meso-2-6-diaminopimeloyl-D-alanyl-D-alanine in the cytosol. Udp-N-Acetylmuramoyl-L-Alanyl-Gamma-D-Glutamyl-Meso-2,6-Diaminopimeloyl-D-Alanyl-D-Alanine:Undecaprenyl-Phosphate Phospho-N-Acetylmuramoyl-Pentapeptide-Transferase (EC 2.7.8.13), encoded by ccu:Ccur_09520.
- Undecaprenyl-diphospho-N-acetylmuramoyl-L-alanyl-D-glutamyl-meso-2-6-diaminopimeloyl-D-alanyl-D-alanine + UDP-N-acetylglucosamine ⇌ Undecaprenyl-diphospho-N-acetylmuramoyl--N-acetylglucosamine-L-ala-D-glu-meso-2-6-diaminopimeloyl-D-ala-D-ala + UDP in the cytosol. Udp-N-Acetyl-D-Glucosamine:Undecaprenyl-Diphospho-N-Acetylmuramoyl-L-Alanyl-Gamma-D-Glutamyl-Meso-2,6-Diaminopimeloyl-D-Alanyl-D-Alanine 4-Beta-N-Acetylglucosaminlytransferase (EC 2.4.1.227), encoded by lxy:O159_16300 or ccu:Ccur_09490.
- MurAc(oyl-L-Ala-D-gamma-Glu-L-Lys-D-Ala-D-Ala)-diphospho- undecaprenol + UDP-N-acetylglucosamine ⇌ Undecaprenyl-diphospho-N-acetylmuramoyl-(N-acetylglucosamine)-L-alanyl-gamma-D-glutamyl-L-lysyl-D-alanyl-D-alanine + UDP in the cytosol. Udp-N-Acetyl-D-Glucosamine:N-Acetyl-Alpha-D-Muramyl(Oyl-L-Ala-Gamma-D-Glu-L-Lys-D-Ala-D-Ala)-Diphosphoundecaprenol 4-Beta-N-Acetylglucosaminlytransferase (EC 2.4.1.227), encoded by lxy:O159_16300 or ccu:Ccur_09490.
- ATP + L-Lysine + UDP-N-acetylmuramoyl-L-alanyl-D-glutamate → UDP-N-acetylmuramoyl-L-alanyl-gamma-D-glutamyl-L-lysine + ADP + Phosphate + H+ in the cytosol. UDP-N-acetylmuramoyl-L-alanyl-D-glutamate:L-lysine ligase (EC 6.3.2.7), no gene assigned.
- ATP + Ala-Ala + UDP-N-acetylmuramoyl-L-alanyl-gamma-D-glutamyl-L-lysine → UDPMurAc(oyl-L-Ala-D-gamma-Glu-L-Lys-D-Ala-D-Ala) + ADP + Phosphate + H+ in the cytosol. UDP-N-acetylmuramoyl-L-alanyl-D-glutamyl-L-lysine:alanyl-D-alanine (EC 6.3.2.10), no gene assigned.